Path2Models BMID000000142575: Riboflavin metabolism
Organism: Streptomyces hygroscopicus subsp. jinggangensis TL01
9 reactions and 10 genes.
The model assigns no subsystems; reactions are grouped by the KEGG pathway of their KEGG reaction, so a group may be only a fragment of its pathway. Arrows are two-way because the pipeline did not curate directions.

reaction | equation | compartment | EC | gene rule | PMID
MNXR55426_i: ATP:FMN adenylyltransferase | H(+) + ATP + flavin mononucleotide <=> diphosphate(3-) + FAD | intracellular | 2.7.7.2 | SHJGH_6560 | -
MNXR2835_i: GTP 7,8-8,9-dihydrolase (diphosphate-forming) | 3 H2O + GTP <=> 2 H(+) + diphosphate(3-) + formate + 2,5-diamino-4-hydroxy-6-(5-phosphonatoribosylamino)pyrimidine(3-) | intracellular | 3.5.4.25 | SHJGH_2641 or SHJGH_4739 or SHJGH_7317 | -
MNXR55201_i: D-ribulose 5-phosphate formate-lyase (L-3,4-dihydroxybutan-2-one 4-phosphate-forming) | H(+) + 1-deoxy-L-glycero-tetrulose 4-phosphate + formate <=> D-ribulose 5-phosphate(2-) | intracellular | 4.1.99.12 | SHJGH_2641 | -
MNXR55877_i: ATP:riboflavin 5'-phosphotransferase | H(+) + flavin mononucleotide + ADP <=> riboflavin + ATP | intracellular | 2.7.1.26 | SHJGH_6560 | -
MNXR4584_i: 6,7-Dimethyl-8-(1-D-ribityl)lumazine:6,7-dimethyl-8-(1-D-ribityl)lumazine 2,3-butanediyltransferase | H(+) + riboflavin + 5-amino-6-(D-ribitylamino)uracil <=> H(+) + 2 6,7-dimethyl-8-(1-D-ribityl)lumazine | intracellular | 2.5.1.9 | SHJGH_2643 | -
MNXR55878_i: 5-amino-6-(D-ribitylamino)uracil butanedionetransferase | H(+) + 6,7-dimethyl-8-(1-D-ribityl)lumazine + 2 H2O + phosphate <=> H(+) + 1-deoxy-L-glycero-tetrulose 4-phosphate + 5-amino-6-(D-ribitylamino)uracil | intracellular | 2.5.1.78, 2.5.1.9 | SHJGH_2640 | -
MNXR57281_i: CTP:riboflavin 5'-phosphotransferase | H(+) + CDP + flavin mononucleotide <=> riboflavin + CTP(3-) | intracellular | 2.7.1.161 | SHJGH_6560 | -
MNXR55424_i: FMNH2:NADP+ oxidoreductase | 2 H(+) + flavin mononucleotide + NADPH <=> FMNH2 + NADP(+) | intracellular | 1.5.1.-, 1.5.1.29, 1.5.1.38, 1.5.1.39 | SHJGH_0572 or SHJGH_0744 or SHJGH_1945 or SHJGH_5396 | -
MNXR55427_i: FMNH2:NAD+ oxidoreductase | 2 H(+) + NADH(2-) + flavin mononucleotide <=> FMNH2 + NAD(+) | intracellular | 1.5.1.-, 1.5.1.29, 1.5.1.39, 1.5.1.41, 1.5.1.42 | SHJGH_0572 or SHJGH_0744 or SHJGH_1945 or SHJGH_5396 | -

Genes: SHJGH_2641, SHJGH_6560, SHJGH_4739, SHJGH_7317, SHJGH_2640, SHJGH_2643, SHJGH_0572, SHJGH_0744, SHJGH_1945, SHJGH_5396